Lipopolysaccharide biosynthesis in Sphingomonas sp. Leaf34
Subsystem of Sphingomonas sp. Leaf34 (dtriadis/ModelSEEDpy), a genome-scale metabolic model of Sphingomonas sp. Leaf34. It holds 3 reactions and 4 genes.
The model file names no subsystems; reactions are grouped by the subsystem or pathway that their identifiers have in BiGG, VMH, KEGG or MetaCyc, so a group may be only a fragment of its pathway.

1. phosphoenolpyruvate:D-arabinose-5-phosphate C-(1-carboxyvinyl)transferase (phosphate-hydrolysing, 2-carboxy-2-oxoethyl-forming) (rxn02331_c0), EC 2.5.1.55, 4.1.2.16
   H2O + Phosphoenolpyruvate + D-Arabinose5-phosphate → Phosphate + 3-Deoxy-D-manno-octulosonate8-phosphate  (cytosol)
   Genes: ASF00_RS00365

2. CTP:3-deoxy-D-manno-octulosonate cytidylyltransferase (rxn02405_c0), EC 2.7.7.38
   CTP + KDO → PPi + H+ + CMP-KDO  (cytosol)
   Genes: ASF00_RS00380

3. (R)-3-Hydroxytetradecanoly-[acyl-carrier-protein]:UDP-N-acetyl-glucosamine 3-O-(3-hydroxytetradecanoyl)transferase (rxn06729_c0), EC 2.3.1.129
   UDP-N-acetylglucosamine + H+ + HMA → UDP-3-O-(beta-hydroxymyristoyl)-N-acetylglucosamine + ACP  (cytosol)
   Genes: ASF00_RS12460 or ASF00_RS14675

Genes: ASF00_RS00365, ASF00_RS00380, ASF00_RS12460, ASF00_RS14675